Transport, Inner Membrane in an organism or community that the file does not name
Subsystem of SB2B_base (Unsaif/metabolic_modelling_advancements), a genome-scale metabolic model of an organism or community that the file does not name. It holds 157 reactions and 55 genes.
The model file names no subsystems; reactions are grouped by the subsystem or pathway that their identifiers have in BiGG, VMH, KEGG or MetaCyc, so a group may be only a fragment of its pathway.

- 1,2-Diacyl-sn-glycerol (dihexadec-9-enoyl, n-C16:1) [periplasm] => 1,2-Diacyl-sn-glycerol (dihexadec-9-enoyl, n-C16:1) [cytosol]. 1,2 diacylglycerol transport via flipping (periplasm to cytoplasm, n-C16:1), no gene assigned.
- 2-dodecanoyl-sn-glycerol 3-phosphate [periplasm] => 2-dodecanoyl-sn-glycerol 3-phosphate [cytosol]. 2-Acyl-sn-glycero-3-phosphatidate (n-C12:0) transporter via facilitated diffusion (periplasm), no gene assigned.
- 2-tetradecanoyl-sn-glycerol 3-phosphate [periplasm] => 2-tetradecanoyl-sn-glycerol 3-phosphate [cytosol]. 2-Acyl-sn-glycero-3-phosphatidate (n-C14:0) transporter via facilitated diffusion (periplasm), no gene assigned.
- 2-tetradec-7-enoyl-sn-glycerol 3-phosphate [periplasm] => 2-tetradec-7-enoyl-sn-glycerol 3-phosphate [cytosol]. 2-Acyl-sn-glycero-3-phosphatidate (n-C14:1) transporter via facilitated diffusion (periplasm), no gene assigned.
- 2-hexadecanoyl-sn-glycerol 3-phosphate [periplasm] => 2-hexadecanoyl-sn-glycerol 3-phosphate [cytosol]. 2-Acyl-sn-glycero-3-phosphatidate (n-C16:0) transporter via facilitated diffusion (periplasm), no gene assigned.
- 2-hexadec-9-enoyl-sn-glycerol 3-phosphate [periplasm] => 2-hexadec-9-enoyl-sn-glycerol 3-phosphate [cytosol]. 2-Acyl-sn-glycero-3-phosphatidate (n-C16:1) transporter via facilitated diffusion (periplasm), no gene assigned.
- 2-octadecanoyl-sn-glycerol 3-phosphate [periplasm] => 2-octadecanoyl-sn-glycerol 3-phosphate [cytosol]. 2-Acyl-sn-glycero-3-phosphatidate (n-C18:0) transporter via facilitated diffusion (periplasm), no gene assigned.
- 2-octadec-11-enoyl-sn-glycerol 3-phosphate [periplasm] => 2-octadec-11-enoyl-sn-glycerol 3-phosphate [cytosol]. 2-Acyl-sn-glycero-3-phosphatidate (n-C18:1) transporter via facilitated diffusion (periplasm), no gene assigned.
- 2-Acyl-sn-glycero-3-phosphoethanolamine (n-C12:0) [periplasm] => 2-Acyl-sn-glycero-3-phosphoethanolamine (n-C12:0) [cytosol]. 2-Acyl-sn-glycero-3-phosphoethanolamine (n-C12:0) transporter via facilitated diffusion (periplasm), no gene assigned.
- 2-Acyl-sn-glycero-3-phosphoethanolamine (n-C14:0) [periplasm] => 2-Acyl-sn-glycero-3-phosphoethanolamine (n-C14:0) [cytosol]. 2-Acyl-sn-glycero-3-phosphoethanolamine (n-C14:0) transporter via facilitated diffusion (periplasm), no gene assigned.
- 2-Acyl-sn-glycero-3-phosphoethanolamine (n-C14:1) [periplasm] => 2-Acyl-sn-glycero-3-phosphoethanolamine (n-C14:1) [cytosol]. 2-Acyl-sn-glycero-3-phosphoethanolamine (n-C14:1) transporter via facilitated diffusion (periplasm), no gene assigned.
- 2-Acyl-sn-glycero-3-phosphoethanolamine (n-C16:0) [periplasm] => 2-Acyl-sn-glycero-3-phosphoethanolamine (n-C16:0) [cytosol]. 2-Acyl-sn-glycero-3-phosphoethanolamine (n-C16:0) transporter via facilitated diffusion (periplasm), no gene assigned.
- 2-Acyl-sn-glycero-3-phosphoethanolamine (n-C16:1) [periplasm] => 2-Acyl-sn-glycero-3-phosphoethanolamine (n-C16:1) [cytosol]. 2-Acyl-sn-glycero-3-phosphoethanolamine (n-C16:1) transporter via facilitated diffusion (periplasm), no gene assigned.
- 2-Acyl-sn-glycero-3-phosphoethanolamine (n-C18:0) [periplasm] => 2-Acyl-sn-glycero-3-phosphoethanolamine (n-C18:0) [cytosol]. 2-Acyl-sn-glycero-3-phosphoethanolamine (n-C18:0) transporter via facilitated diffusion (periplasm), no gene assigned.
- 2-Acyl-sn-glycero-3-phosphoethanolamine (n-C18:1) [periplasm] => 2-Acyl-sn-glycero-3-phosphoethanolamine (n-C18:1) [cytosol]. 2-Acyl-sn-glycero-3-phosphoethanolamine (n-C18:1) transporter via facilitated diffusion (periplasm), no gene assigned.
- 2-Acyl-sn-glycero-3-phosphoglycerol (n-C12:0) [periplasm] => 2-Acyl-sn-glycero-3-phosphoglycerol (n-C12:0) [cytosol]. 2-Acyl-sn-glycero-3-phosphoglycerol (n-C12:0) transporter via facilitated diffusion (periplasm), no gene assigned.
- 2-Acyl-sn-glycero-3-phosphoglycerol (n-C14:0) [periplasm] => 2-Acyl-sn-glycero-3-phosphoglycerol (n-C14:0) [cytosol]. 2-Acyl-sn-glycero-3-phosphoglycerol (n-C14:0) transporter via facilitated diffusion (periplasm), no gene assigned.
- 2-Acyl-sn-glycero-3-phosphoglycerol (n-C14:1) [periplasm] => 2-Acyl-sn-glycero-3-phosphoglycerol (n-C14:1) [cytosol]. 2-Acyl-sn-glycero-3-phosphoglycerol (n-C14:1) transporter via facilitated diffusion (periplasm), no gene assigned.
- 2-Acyl-sn-glycero-3-phosphoglycerol (n-C16:0) [periplasm] => 2-Acyl-sn-glycero-3-phosphoglycerol (n-C16:0) [cytosol]. 2-Acyl-sn-glycero-3-phosphoglycerol (n-C16:0) transporter via facilitated diffusion (periplasm), no gene assigned.
- 2-Acyl-sn-glycero-3-phosphoglycerol (n-C16:1) [periplasm] => 2-Acyl-sn-glycero-3-phosphoglycerol (n-C16:1) [cytosol]. 2-Acyl-sn-glycero-3-phosphoglycerol (n-C16:1) transporter via facilitated diffusion (periplasm), no gene assigned.
- 2-Acyl-sn-glycero-3-phosphoglycerol (n-C18:0) [periplasm] => 2-Acyl-sn-glycero-3-phosphoglycerol (n-C18:0) [cytosol]. 2-Acyl-sn-glycero-3-phosphoglycerol (n-C18:0) transporter via facilitated diffusion (periplasm), no gene assigned.
- 2-Acyl-sn-glycero-3-phosphoglycerol (n-C18:1) [periplasm] => 2-Acyl-sn-glycero-3-phosphoglycerol (n-C18:1) [cytosol]. 2-Acyl-sn-glycero-3-phosphoglycerol (n-C18:1) transporter via facilitated diffusion (periplasm), no gene assigned.
- Phosphate [cytosol] + D-Glycerate 2-phosphate [periplasm] => D-Glycerate 2-phosphate [cytosol] + Phosphate [periplasm]. D Glycerate 2 phosphate phosphate antiporter periplasm, no gene assigned.
- H+ [periplasm] + 3,4-Dihydroxybenzoate [periplasm] <=> H+ [cytosol] + 3,4-Dihydroxybenzoate [cytosol]. 3,4DHBZ1t LPAREN pp RPAREN, no gene assigned.
- H+ [periplasm] + 3-Oxoadipate [periplasm] <=> H+ [cytosol] + 3-Oxoadipate [cytosol]. 3OXOADPt LPAREN pp RPAREN, no gene assigned.
- Phosphate [cytosol] + 3-Phospho-D-glycerate [periplasm] => 3-Phospho-D-glycerate [cytosol] + Phosphate [periplasm]. 3 Phospho D glycerate phosphate antiporter periplasm, no gene assigned.
- H+ [periplasm] + 4-Hydroxyphenylacetate [periplasm] => H+ [cytosol] + 4-Hydroxyphenylacetate [cytosol]. 4 hydroxyphenylacetate transport in via proton symport periplasm, encoded by WP_011760037.1.
- H+ [periplasm] + 4-Hydroxy-L-threonine [periplasm] <=> 4-Hydroxy-L-threonine [cytosol] + H+ [cytosol]. 4-hydroxy-L-threonine transport, no gene assigned.
- 5-Methylthio-D-ribose [cytosol] + H+ [cytosol] => 5-Methylthio-D-ribose [periplasm] + H+ [periplasm]. 5-Methylthio-D-ribose transport via proton symport (periplasm), no gene assigned.
- Acetaldehyde [periplasm] <=> Acetaldehyde [cytosol]. Acetaldehyde reversible transport (periplasm), spontaneous (no gene).
- Phosphoenolpyruvate [cytosol] + N-Acetyl-D-glucosamine [periplasm] => N-Acetyl-D-glucosamine 6-phosphate [cytosol] + Pyruvate [cytosol]. N-Acetyl-D-glucosamine transport via PEP:Pyr PTS  (periplasm), encoded by (WP_011759249.1 and WP_011759763.1 and WP_011759765.1) or (WP_011759249.1 and WP_011759763.1 and WP_011759764.1 and WP_011759765.1).
- H+ [periplasm] + Pyruvate [periplasm] <=> H+ [cytosol] + Pyruvate [cytosol]. Pyruvate reversible transport via proton symport (periplasm), encoded by WP_011759638.1.
- Cis-Aconitate [periplasm] => Cis-Aconitate [cytosol]. Cisaconitate transport periplasm, no gene assigned.
- O-Acetyl-L-serine [cytosol] => O-Acetyl-L-serine [periplasm]. O-Acetyl-L-serine export via facilitated transport, encoded by WP_011758618.1 or WP_011760128.1.
- Acetate [periplasm] + H+ [periplasm] <=> Acetate [cytosol] + H+ [cytosol]. Acetate reversible transport via proton symport (periplasm), encoded by WP_011759638.1.
- Acetate [periplasm] + Sodium [periplasm] <=> Acetate [cytosol] + Sodium [cytosol]. Na+/Acetate symport (periplasm), encoded by WP_011759638.1.
- Adenine [periplasm] + H+ [periplasm] <=> Adenine [cytosol] + H+ [cytosol]. Adenine transport via proton symport (reversible) (periplasm), encoded by WP_011760626.1.
- Adenosine [periplasm] + H+ [periplasm] <=> Adenosine [cytosol] + H+ [cytosol]. Adenosine transport in via proton symport (periplasm), no gene assigned.
- L-Alanine [periplasm] + Sodium [periplasm] => L-Alanine [cytosol] + Sodium [cytosol]. L-alanine transport in via sodium symport (periplasm), encoded by WP_011759033.1.
- L-Arabinose [cytosol] + H+ [periplasm] => H+ [cytosol] + L-Arabinose [periplasm]. L-arabinose transport via proton antiport (periplasm), encoded by WP_011760502.1.
- Arsenite [cytosol] + Sodium [periplasm] => Sodium [cytosol] + Arsenite [periplasm]. Arsenite transporter via sodium antiport (periplasm), encoded by WP_086015267.1.
- L-Aspartate [periplasm] + 2 H+ [periplasm] => L-Aspartate [cytosol] + 2 H+ [cytosol]. Aspartate transport via proton symport (2 H) (periplasm), encoded by WP_011758713.1.
- L-Aspartate [periplasm] + H+ [periplasm] => L-Aspartate [cytosol] + H+ [cytosol]. L-aspartate transport in via proton symport (periplasm), encoded by WP_011760876.1.
- Butyrate (n-C4:0) [periplasm] + H+ [periplasm] <=> Butyrate (n-C4:0) [cytosol] + H+ [cytosol]. Butyrate transport via proton symport, reversible (periplasm), encoded by WP_011759638.1.
- Butyrate (n-C4:0) [periplasm] + Sodium [periplasm] => Butyrate (n-C4:0) [cytosol] + Sodium [cytosol]. Butyrate transport via sodium symport (periplasm), encoded by WP_011759638.1.
- Choline [periplasm] + H+ [periplasm] => Choline [cytosol] + H+ [cytosol]. Choline transport via proton symport (periplasm), encoded by WP_011759291.1.
- Phosphoenolpyruvate [cytosol] + N,N'-diacetylchitobiose [periplasm] => Diacetylchitobiose-6-phosphate [cytosol] + Pyruvate [cytosol]. Chitobiose transport via PEP:Pyr PTS (periplasm), encoded by WP_011759764.1.
- CO2 [periplasm] <=> CO2 [cytosol]. CO2 transporter via diffusion (periplasm), spontaneous (no gene).
- ATP [cytosol] + L-Cysteine [cytosol] + H2O [cytosol] => ADP [cytosol] + H+ [cytosol] + Phosphate [cytosol] + L-Cysteine [periplasm]. L-cysteine export via ABC system (cytoplasm to periplasm) (EC 3.6.3.21), encoded by WP_011760786.1 and WP_011760787.1.
- L-Cysteine [cytosol] => L-Cysteine [periplasm]. L-cysteine export via facilitated transport, encoded by WP_011758618.1 or WP_011760128.1.
- Deoxyadenosine [periplasm] + H+ [periplasm] => Deoxyadenosine [cytosol] + H+ [cytosol]. Deoxyadenosine transport in via proton symport (periplasm), no gene assigned.
- Dihydroxyacetone [periplasm] <=> Dihydroxyacetone [cytosol]. Dihydroxyacetone transport via facilitated diffusion (periplasm), no gene assigned.
- H+ [periplasm] + D-Lactate [periplasm] <=> H+ [cytosol] + D-Lactate [cytosol]. D-lactate transport via proton symport (periplasm), encoded by WP_011760550.1.
- H+ [periplasm] + Deoxyribose [periplasm] <=> H+ [cytosol] + Deoxyribose [cytosol]. Deoxy D ribose transport via proton symport periplasm, no gene assigned.
- Ethanol [periplasm] <=> Ethanol [cytosol]. Ethanol reversible transport via diffusion (periplasm), spontaneous (no gene).
- ATP [cytosol] + CoA [cytosol] + H+ [periplasm] + Isobutyrate [periplasm] => AMP [cytosol] + H+ [cytosol] + Diphosphate [cytosol] + Isobutyryl-CoA [cytosol]. Fatty-acid--CoA ligase (isobutanoate transport via vectoral Co-A coupling), no gene assigned.
- Formaldehyde [periplasm] <=> Formaldehyde [cytosol]. Formaldehyde transport via diffusion (periplasm), spontaneous (no gene).
- GTP [cytosol] + H2O [cytosol] + Fe2+ [periplasm] => Fe2+ [cytosol] + GDP [cytosol] + H+ [cytosol] + Phosphate [cytosol]. Iron (II) transport via ABC system (GTP) (periplasm), encoded by WP_011761131.1.
- GTP [cytosol] + H2O [cytosol] + Fe3+ [periplasm] => Fe3+ [cytosol] + GDP [cytosol] + H+ [cytosol] + Phosphate [cytosol]. Iron (III) transport via ABC system (GTP) (periplasm), encoded by WP_011761131.1.
- Enterochelin [cytosol] + H+ [periplasm] => H+ [cytosol] + Enterochelin [periplasm]. Enterochelin transport (secretion), no gene assigned.
- ATP [cytosol] + H2O [cytosol] + Ferrioxamine-G-fe [periplasm] => ADP [cytosol] + H+ [cytosol] + Phosphate [cytosol] + Ferrioxamine-G-fe [cytosol]. Ferrioxamine G fe transport via ABC system periplasm, no gene assigned.
- Ferrioxamine-G [periplasm] <=> Ferrioxamine-G [cytosol]. Ferrioxamine G facilitated transport periplasm, no gene assigned.
- Formamide [cytosol] <=> Formamide [periplasm]. Formamide transport, no gene assigned.
- Fumarate [periplasm] + 2 H+ [periplasm] => Fumarate [cytosol] + 2 H+ [cytosol]. Fumarate transport via proton symport (2 H) (periplasm), encoded by WP_011758713.1.
- ATP [cytosol] + H2O [cytosol] + Sn-Glycero-3-phosphocholine [periplasm] => ADP [cytosol] + Sn-Glycero-3-phosphocholine [cytosol] + H+ [cytosol] + Phosphate [cytosol]. Sn-glycerol-3-phosphocholine transport via ABC system (periplasm), no gene assigned.
- Phosphoenolpyruvate [cytosol] + D-Glucose [periplasm] => D-Glucose 6-phosphate [cytosol] + Pyruvate [cytosol]. D-glucose transport via PEP:Pyr PTS (periplasm), encoded by (WP_011759763.1 and WP_011759765.1) or (WP_011759249.1 and WP_011759763.1 and WP_011759765.1) or (WP_011759249.1 and WP_011759763.1 and WP_011759764.1 and WP_011759765.1).
- D-Glucose [periplasm] + H+ [periplasm] => D-Glucose [cytosol] + H+ [cytosol]. D-glucose transport in via proton symport (periplasm), encoded by WP_011758644.1.
- L-Glutamate [periplasm] + H+ [periplasm] <=> L-Glutamate [cytosol] + H+ [cytosol]. L-glutamate transport via proton symport, reversible (periplasm), encoded by WP_011760876.1.
- Glycine betaine [periplasm] + H+ [periplasm] => Glycine betaine [cytosol] + H+ [cytosol]. Glycine betaine transport via proton symport (periplasm), no gene assigned.
- ATP [cytosol] + H2O [cytosol] + Glycerol 2-phosphate [periplasm] => ADP [cytosol] + Glycerol 2-phosphate [cytosol] + H+ [cytosol] + Phosphate [cytosol]. Sn-Glycerol 2-phosphate transport via ABC system (periplasm), no gene assigned.
- Phosphate [cytosol] + Glycerol 3-phosphate [periplasm] => Glycerol 3-phosphate [cytosol] + Phosphate [periplasm]. Glycerol-3-phosphate : phosphate antiporter (periplasm), encoded by WP_011761347.1.
- Glycolate [periplasm] + H+ [periplasm] <=> Glycolate [cytosol] + H+ [cytosol]. Glycolate transport via proton symport, reversible (periplasm), encoded by WP_011760550.1.
- Glycerol [cytosol] <=> Glycerol [periplasm]. Glycerol transport via channel (periplasm), spontaneous (no gene).
- Glycine [periplasm] + Sodium [periplasm] => Glycine [cytosol] + Sodium [cytosol]. Glycine transport in via sodium symport (periplasm), encoded by WP_011759033.1.
- ATP [cytosol] + Reduced glutathione [cytosol] + H2O [cytosol] => ADP [cytosol] + H+ [cytosol] + Phosphate [cytosol] + Reduced glutathione [periplasm]. Glutathione export via ABC system (cytoplasm to periplasm), encoded by WP_011760786.1 and WP_011760787.1.
- Sodium [periplasm] + Bicarbonate [periplasm] => Bicarbonate [cytosol] + Sodium [cytosol]. Bicarbonate transport (Na/HCO3 cotransport periplasme), encoded by WP_011758810.1 or WP_083766432.1.
- H2O [periplasm] <=> H2O [cytosol]. H2O transport via diffusion (periplasm), spontaneous (no gene).
- Hydrogen sulfide [cytosol] => Hydrogen sulfide [periplasm]. H2s transport (periplasm), spontaneous (no gene).
- L-Homoserine [cytosol] + H+ [periplasm] => H+ [cytosol] + L-Homoserine [periplasm]. L-homoserineserine efflux via proton symport, encoded by WP_011761024.1 or WP_011761737.1.
- H+ [periplasm] + Isocitrate [periplasm] <=> H+ [cytosol] + Isocitrate [cytosol]. ICITt kt, no gene assigned.
- H+ [periplasm] + L-Isoleucine [periplasm] <=> H+ [cytosol] + L-Isoleucine [cytosol]. L-isoleucine reversible transport via proton symport (periplasm), encoded by WP_011760848.1.
- ATP [cytosol] + H2O [cytosol] + KDO(2)-lipid IV(A) [cytosol] => ADP [cytosol] + H+ [cytosol] + Phosphate [cytosol] + KDO(2)-lipid IV(A) [periplasm]. KDO(2)-lipid IV A transport via ABC system (periplasm), encoded by WP_011759452.1 or WP_011761016.1.
- L-alanine-D-glutamate [periplasm] + H+ [periplasm] => L-alanine-D-glutamate [cytosol] + H+ [cytosol]. L-alanyl-D-glutamate transport in via proton symport (periplasm), encoded by WP_011759293.1 or WP_011760379.1 or WP_011760523.1.
- L-alanine-L-glutamate [periplasm] + H+ [periplasm] => L-alanine-L-glutamate [cytosol] + H+ [cytosol]. L-alanyl-L-glutamate transport in via proton symport (periplasm), encoded by WP_011759293.1 or WP_011760379.1 or WP_011760523.1.
- H+ [periplasm] + L-Leucine [periplasm] <=> H+ [cytosol] + L-Leucine [cytosol]. L-leucine reversible transport via proton symport (periplasm), encoded by WP_011760848.1.
- H+ [periplasm] + L-Lactate [periplasm] <=> H+ [cytosol] + L-Lactate [cytosol]. L-lactate reversible transport via proton symport (periplasm), encoded by WP_011760550.1.
- L-Lysine [cytosol] + H+ [periplasm] => H+ [cytosol] + L-Lysine [periplasm]. L-lysine transport out via proton antiport (cytoplasm to periplasm), encoded by WP_011761095.1.
- 2 H+ [periplasm] + L-Malate [periplasm] => 2 H+ [cytosol] + L-Malate [cytosol]. Malate transport via proton symport (2 H) (periplasm), encoded by WP_011758713.1.
- Methanol [periplasm] <=> Methanol [cytosol]. Methanol reversible transport via diffusion (periplasm), spontaneous (no gene).
- Nitrogen [periplasm] <=> Nitrogen [cytosol]. Nitrogen exchange, diffusion (periplasm), no gene assigned.
- Nicotinate [periplasm] => Nicotinate [cytosol]. Nicotinic acid uptake (periplasm), no gene assigned.
- NMN [periplasm] => NMN [cytosol]. NMN permease (periplasm), encoded by WP_011759568.1.
- 2 H+ [periplasm] + Oxaloacetate [periplasm] => 2 H+ [cytosol] + Oxaloacetate [cytosol]. Oxaloacetate transport via proton symport 2 H  periplasm, encoded by WP_011758713.1 or WP_011761024.1.
- 2 H+ [periplasm] + Orotate [periplasm] => 2 H+ [cytosol] + Orotate [cytosol]. Orotate transport via proton symport (2 H) (periplasm), encoded by WP_011758713.1.
- ATP [cytosol] + H2O [cytosol] + 1,2-didodecanoyl-sn-glycerol 3-phosphate [cytosol] => ADP [cytosol] + H+ [cytosol] + Phosphate [cytosol] + 1,2-didodecanoyl-sn-glycerol 3-phosphate [periplasm]. Phosphatidate transport via ABC system (n-C12:0, periplasm), encoded by WP_011759452.1 or WP_011761016.1.
- ATP [cytosol] + H2O [cytosol] + 1,2-ditetradecanoyl-sn-glycerol 3-phosphate [cytosol] => ADP [cytosol] + H+ [cytosol] + Phosphate [cytosol] + 1,2-ditetradecanoyl-sn-glycerol 3-phosphate [periplasm]. Phosphatidate transport via ABC system (n-C14:0, periplasm), encoded by WP_011759452.1 or WP_011761016.1.
- ATP [cytosol] + H2O [cytosol] + 1,2-ditetradec-7-enoyl-sn-glycerol 3-phosphate [cytosol] => ADP [cytosol] + H+ [cytosol] + Phosphate [cytosol] + 1,2-ditetradec-7-enoyl-sn-glycerol 3-phosphate [periplasm]. Phosphatidate transport via ABC system (n-C14:1, periplasm), encoded by WP_011759452.1 or WP_011761016.1.
- ATP [cytosol] + H2O [cytosol] + 1,2-dihexadecanoyl-sn-glycerol 3-phosphate [cytosol] => ADP [cytosol] + H+ [cytosol] + Phosphate [cytosol] + 1,2-dihexadecanoyl-sn-glycerol 3-phosphate [periplasm]. Phosphatidate transport via ABC system (n-C16:0, periplasm), encoded by WP_011759452.1 or WP_011761016.1.
- ATP [cytosol] + H2O [cytosol] + 1,2-dihexadec-9-enoyl-sn-glycerol 3-phosphate [cytosol] => ADP [cytosol] + H+ [cytosol] + Phosphate [cytosol] + 1,2-dihexadec-9-enoyl-sn-glycerol 3-phosphate [periplasm]. Phosphatidate transport via ABC system (n-C16:1, periplasm), encoded by WP_011759452.1 or WP_011761016.1.
- ATP [cytosol] + H2O [cytosol] + 1,2-dioctadecanoyl-sn-glycerol 3-phosphate [cytosol] => ADP [cytosol] + H+ [cytosol] + Phosphate [cytosol] + 1,2-dioctadecanoyl-sn-glycerol 3-phosphate [periplasm]. Phosphatidate transport via ABC system (n-C18:0, periplasm), encoded by WP_011759452.1 or WP_011761016.1.
- ATP [cytosol] + H2O [cytosol] + 1,2-dioctadec-11-enoyl-sn-glycerol 3-phosphate [cytosol] => ADP [cytosol] + H+ [cytosol] + Phosphate [cytosol] + 1,2-dioctadec-11-enoyl-sn-glycerol 3-phosphate [periplasm]. Phosphatidate transport via ABC system (n-C18:1, periplasm), encoded by WP_011759452.1 or WP_011761016.1.
- Sodium [periplasm] + Phenylacetic acid [periplasm] <=> Sodium [cytosol] + Phenylacetic acid [cytosol]. Phenylacetic acid transport via sodium symport MSF, no gene assigned.
- ATP [cytosol] + H2O [cytosol] + Phosphatidylethanolamine (didodecanoyl, n-C12:0) [cytosol] => ADP [cytosol] + H+ [cytosol] + Phosphate [cytosol] + Phosphatidylethanolamine (didodecanoyl, n-C12:0) [periplasm]. Phosphatidylethanolamine transport via ABC system (n-C12:0, periplasm), encoded by WP_011759452.1 or WP_011761016.1.
- ATP [cytosol] + H2O [cytosol] + Phosphatidylethanolamine (ditetradecanoyl, n-C14:0) [cytosol] => ADP [cytosol] + H+ [cytosol] + Phosphate [cytosol] + Phosphatidylethanolamine (ditetradecanoyl, n-C14:0) [periplasm]. Phosphatidylethanolamine transport via ABC system (n-C14:0, periplasm), encoded by WP_011759452.1 or WP_011761016.1.
- ATP [cytosol] + H2O [cytosol] + Phosphatidylethanolamine (ditetradec-7-enoyl, n-C14:1) [cytosol] => ADP [cytosol] + H+ [cytosol] + Phosphate [cytosol] + Phosphatidylethanolamine (ditetradec-7-enoyl, n-C14:1) [periplasm]. Phosphatidylethanolamine transport via ABC system (n-C14:1, periplasm), encoded by WP_011759452.1 or WP_011761016.1.
- ATP [cytosol] + H2O [cytosol] + Phosphatidylethanolamine (dihexadecanoyl, n-C16:0) [cytosol] => ADP [cytosol] + H+ [cytosol] + Phosphate [cytosol] + Phosphatidylethanolamine (dihexadecanoyl, n-C16:0) [periplasm]. Phosphatidylethanolamine transport via ABC system (n-C16:0, periplasm), encoded by WP_011759452.1 or WP_011761016.1.
- ATP [cytosol] + H2O [cytosol] + Phosphatidylethanolamine (dihexadec-9enoyl, n-C16:1) [cytosol] => ADP [cytosol] + H+ [cytosol] + Phosphate [cytosol] + Phosphatidylethanolamine (dihexadec-9enoyl, n-C16:1) [periplasm]. Phosphatidylethanolamine transport via ABC system (n-C16:1, periplasm), encoded by WP_011759452.1 or WP_011761016.1.
- ATP [cytosol] + H2O [cytosol] + Phosphatidylethanolamine (dioctadecanoyl, n-C18:0) [cytosol] => ADP [cytosol] + H+ [cytosol] + Phosphate [cytosol] + Phosphatidylethanolamine (dioctadecanoyl, n-C18:0) [periplasm]. Phosphatidylethanolamine transport via ABC system (n-C18:0, periplasm), encoded by WP_011759452.1 or WP_011761016.1.
- ATP [cytosol] + H2O [cytosol] + Phosphatidylethanolamine (dioctadec-11-enoyl, n-C18:1) [cytosol] => ADP [cytosol] + H+ [cytosol] + Phosphate [cytosol] + Phosphatidylethanolamine (dioctadec-11-enoyl, n-C18:1) [periplasm]. Phosphatidylethanolamine transport via ABC system (n-C18:1, periplasm), encoded by WP_011759452.1 or WP_011761016.1.
- ATP [cytosol] + H2O [cytosol] + Phosphatidylglycerol (didodecanoyl, n-C12:0) [cytosol] => ADP [cytosol] + H+ [cytosol] + Phosphate [cytosol] + Phosphatidylglycerol (didodecanoyl, n-C12:0) [periplasm]. Phosphatidylglycerol transport via ABC system (n-C12:0, periplasm), encoded by WP_011759452.1 or WP_011761016.1.
- ATP [cytosol] + H2O [cytosol] + Phosphatidylglycerol (ditetradecanoyl, n-C14:0) [cytosol] => ADP [cytosol] + H+ [cytosol] + Phosphate [cytosol] + Phosphatidylglycerol (ditetradecanoyl, n-C14:0) [periplasm]. Phosphatidylglycerol transport via ABC system (n-C14:0, periplasm), encoded by WP_011759452.1 or WP_011761016.1.
- ATP [cytosol] + H2O [cytosol] + Phosphatidylglycerol (ditetradec-7-enoyl, n-C14:1) [cytosol] => ADP [cytosol] + H+ [cytosol] + Phosphate [cytosol] + Phosphatidylglycerol (ditetradec-7-enoyl, n-C14:1) [periplasm]. Phosphatidylglycerol transport via ABC system (n-C14:1, periplasm), encoded by WP_011759452.1 or WP_011761016.1.
- ATP [cytosol] + H2O [cytosol] + Phosphatidylglycerol (dihexadecanoyl, n-C16:0) [cytosol] => ADP [cytosol] + H+ [cytosol] + Phosphate [cytosol] + Phosphatidylglycerol (dihexadecanoyl, n-C16:0) [periplasm]. Phosphatidylglycerol transport via ABC system (n-C16:0, periplasm), encoded by WP_011759452.1 or WP_011761016.1.
- ATP [cytosol] + H2O [cytosol] + Phosphatidylglycerol (dihexadec-9-enoyl, n-C16:1) [cytosol] => ADP [cytosol] + H+ [cytosol] + Phosphate [cytosol] + Phosphatidylglycerol (dihexadec-9-enoyl, n-C16:1) [periplasm]. Phosphatidylglycerol transport via ABC system (n-C16:1, periplasm), encoded by WP_011759452.1 or WP_011761016.1.
- ATP [cytosol] + H2O [cytosol] + Phosphatidylglycerol (dioctadecanoyl, n-C18:0) [cytosol] => ADP [cytosol] + H+ [cytosol] + Phosphate [cytosol] + Phosphatidylglycerol (dioctadecanoyl, n-C18:0) [periplasm]. Phosphatidylglycerol transport via ABC system (n-C18:0, periplasm), encoded by WP_011759452.1 or WP_011761016.1.
- ATP [cytosol] + H2O [cytosol] + Phosphatidylglycerol (dioctadec-11-enoyl, n-C18:1) [cytosol] => ADP [cytosol] + H+ [cytosol] + Phosphate [cytosol] + Phosphatidylglycerol (dioctadec-11-enoyl, n-C18:1) [periplasm]. Phosphatidylglycerol transport via ABC system (n-C18:1, periplasm), encoded by WP_011759452.1 or WP_011761016.1.
- ATP [cytosol] + H2O [cytosol] + Phosphatidylglycerophosphate (didodecanoyl, n-C12:0) [cytosol] => ADP [cytosol] + H+ [cytosol] + Phosphate [cytosol] + Phosphatidylglycerophosphate (didodecanoyl, n-C12:0) [periplasm]. Phosphatidylglycerophosphate transport via ABC system (n-C12:0, periplasm), encoded by WP_011759452.1 or WP_011761016.1.
- ATP [cytosol] + H2O [cytosol] + Phosphatidylglycerophosphate (ditetradecanoyl, n-C14:0) [cytosol] => ADP [cytosol] + H+ [cytosol] + Phosphate [cytosol] + Phosphatidylglycerophosphate (ditetradecanoyl, n-C14:0) [periplasm]. Phosphatidylglycerophosphate transport via ABC system (n-C14:0, periplasm), encoded by WP_011759452.1 or WP_011761016.1.
- ATP [cytosol] + H2O [cytosol] + Phosphatidylglycerophosphate (ditetradec-7-enoyl, n-C14:1) [cytosol] => ADP [cytosol] + H+ [cytosol] + Phosphate [cytosol] + Phosphatidylglycerophosphate (ditetradec-7-enoyl, n-C14:1) [periplasm]. Phosphatidylglycerophosphate transport via ABC system (n-C14:1, periplasm), encoded by WP_011759452.1 or WP_011761016.1.
- ATP [cytosol] + H2O [cytosol] + Phosphatidylglycerophosphate (dihexadecanoyl, n-C16:0) [cytosol] => ADP [cytosol] + H+ [cytosol] + Phosphate [cytosol] + Phosphatidylglycerophosphate (dihexadecanoyl, n-C16:0) [periplasm]. Phosphatidylglycerophosphate transport via ABC system (n-C16:0, periplasm), encoded by WP_011759452.1 or WP_011761016.1.
- ATP [cytosol] + H2O [cytosol] + Phosphatidylglycerophosphate (dihexadec-9-enoyl, n-C16:1) [cytosol] => ADP [cytosol] + H+ [cytosol] + Phosphate [cytosol] + Phosphatidylglycerophosphate (dihexadec-9-enoyl, n-C16:1) [periplasm]. Phosphatidylglycerophosphate transport via ABC system (n-C16:1, periplasm), encoded by WP_011759452.1 or WP_011761016.1.
- ATP [cytosol] + H2O [cytosol] + Phosphatidylglycerophosphate (dioctadecanoyl, n-C18:0) [cytosol] => ADP [cytosol] + H+ [cytosol] + Phosphate [cytosol] + Phosphatidylglycerophosphate (dioctadecanoyl, n-C18:0) [periplasm]. Phosphatidylglycerophosphate transport via ABC system (n-C18:0, periplasm), encoded by WP_011759452.1 or WP_011761016.1.
- ATP [cytosol] + H2O [cytosol] + Phosphatidylglycerophosphate (dioctadec-11-enoyl, n-C18:1) [cytosol] => ADP [cytosol] + H+ [cytosol] + Phosphate [cytosol] + Phosphatidylglycerophosphate (dioctadec-11-enoyl, n-C18:1) [periplasm]. Phosphatidylglycerophosphate transport via ABC system (n-C18:1, periplasm), encoded by WP_011759452.1 or WP_011761016.1.
- H+ [periplasm] + Propionate (n-C3:0) [periplasm] => H+ [cytosol] + Propionate (n-C3:0) [cytosol]. H+/Propionate symporter (periplasm), encoded by WP_011759638.1.
- Sodium [periplasm] + Propionate (n-C3:0) [periplasm] => Sodium [cytosol] + Propionate (n-C3:0) [cytosol]. Na+/Propionate symporter (periplasm), encoded by WP_011759638.1 or WP_011760290.1.
- H+ [periplasm] + Phenylpropanoate [periplasm] <=> H+ [cytosol] + Phenylpropanoate [cytosol]. 3-phenylpropionate transport via proton symport, reversible (periplasm), encoded by WP_041409832.1.
- ATP [cytosol] + H2O [cytosol] + L-Prolinylglycine [periplasm] => ADP [cytosol] + H+ [cytosol] + Phosphate [cytosol] + L-Prolinylglycine [cytosol]. L-Prolinylglycine (Pro-Gly) transport via ABC system (periplasm), no gene assigned.
- Sodium [periplasm] + L-Proline [periplasm] => Sodium [cytosol] + L-Proline [cytosol]. Na+/Proline-L symporter (periplasm), encoded by WP_011760290.1.
- ATP [cytosol] + H2O [cytosol] + Putrescine [periplasm] => ADP [cytosol] + H+ [cytosol] + Phosphate [cytosol] + Putrescine [cytosol]. Putrescine transport via ABC system (periplasm) (EC 3.6.3.31), encoded by WP_011758245.1 or (WP_011758634.1 and WP_011760747.1 and WP_011760748.1 and WP_011760750.1) or (WP_011760747.1 and WP_011760748.1 and WP_011760749.1 and WP_011760750.1) or (WP_011760747.1 and WP_011760748.1 and WP_011760749.1 and WP_011760751.1) or (WP_011760747.1 and WP_011760748.1 and WP_011760750.1 and WP_011761694.1).
- Ornithine [cytosol] + Putrescine [periplasm] <=> Putrescine [cytosol] + Ornithine [periplasm]. Putrescine/ornithine antiporter (periplasm), encoded by WP_011761442.1.
- H+ [periplasm] + Putrescine [periplasm] => H+ [cytosol] + Putrescine [cytosol]. Putrescine transport in via proton symport, encoded by WP_011761442.1.
- Sodium [periplasm] + Pyruvate [periplasm] => Sodium [cytosol] + Pyruvate [cytosol]. Pyruvate transport via sodium symport, encoded by WP_011759638.1.
- ATP [cytosol] + H2O [cytosol] + Salmochelin-S4 [cytosol] => ADP [cytosol] + H+ [cytosol] + Phosphate [cytosol] + Salmochelin-S4 [periplasm]. Salmochelin S4 transport via ABC system periplasm, no gene assigned.
- H+ [periplasm] + L-Serine [periplasm] <=> H+ [cytosol] + L-Serine [cytosol]. L-serine reversible transport via proton symport (periplasm), encoded by WP_086015276.1.
- Sodium [periplasm] + L-Serine [periplasm] => Sodium [cytosol] + L-Serine [cytosol]. L-serine via sodium symport (periplasm), encoded by WP_011760313.1.
- 2 H+ [periplasm] + Succinate [periplasm] => 2 H+ [cytosol] + Succinate [cytosol]. Succinate transport via proton symport (2 H) (periplasm), encoded by WP_011758713.1.
- ATP [cytosol] + H2O [cytosol] + Taurine [periplasm] => ADP [cytosol] + H+ [cytosol] + Phosphate [cytosol] + Taurine [cytosol]. Taurine transport via ABC system (periplasm) (EC 3.6.3.36), no gene assigned.
- Phosphoenolpyruvate [cytosol] + Trehalose [periplasm] => Pyruvate [cytosol] + Alpha,alpha'-Trehalose 6-phosphate [cytosol]. Trehalose transport via PEP:Pyr PTS (periplasm) (EC 2.7.1.69), no gene assigned.
- H+ [periplasm] + L-Tryptophan [periplasm] <=> H+ [cytosol] + L-Tryptophan [cytosol]. L-tryptophan reversible transport via proton symport (periplasm), encoded by WP_011761585.1.
- H+ [periplasm] + L-Tyrosine [periplasm] <=> H+ [cytosol] + L-Tyrosine [cytosol]. L-tyrosine reversible transport via proton symport (periplasm), encoded by WP_011761047.1.
- H+ [periplasm] + Uridine [periplasm] <=> H+ [cytosol] + Uridine [cytosol]. Uridine transport in via proton symport (periplasm), no gene assigned.
- H+ [periplasm] + L-Valine [periplasm] <=> H+ [cytosol] + L-Valine [cytosol]. L-valine reversible transport via proton symport (periplasm), encoded by WP_011760848.1.
- Agmatine [cytosol] + L-Arginine [periplasm] <=> L-Arginine [cytosol] + Agmatine [periplasm]. Arginine/agmatine antiport (periplasm), no gene assigned.
- L-Arginine [cytosol] + H+ [periplasm] => H+ [cytosol] + L-Arginine [periplasm]. L-arginine transport out via proton antiport (cytoplasm to periplasm), encoded by WP_011761095.1.
- H+ [periplasm] + Arsenate [periplasm] <=> Arsenate [cytosol] + H+ [cytosol]. Arsenate reversible transport via symport (periplasm), no gene assigned.
- Arsenate [cytosol] + Sodium [periplasm] => Sodium [cytosol] + Arsenate [periplasm]. Arsenate transporter via sodium antiport (periplasm), encoded by WP_086015267.1.
- H+ [periplasm] + D Arabinose [periplasm] => H+ [cytosol] + D Arabinose [cytosol]. D-arabinose transport via proton symport (periplasm), encoded by WP_011758908.1.
- H+ [periplasm] + D Arabinose [cytosol] => H+ [cytosol] + D Arabinose [periplasm]. D-arabinose transport via proton antiport (periplasm), encoded by WP_011758415.1 or WP_011760502.1.
- Formate [periplasm] + H+ [periplasm] => Formate [cytosol] + H+ [cytosol]. Formate transport via proton symport (uptake only, periplasm), encoded by WP_083766401.1.
- Formate [cytosol] => Formate [periplasm]. Formate transport via diffusion (cytoplasm to periplasm), encoded by WP_083766401.1.
- Formate [cytosol] + Oxalate [periplasm] <=> Oxalate [cytosol] + Formate [periplasm]. Oxalate:Formate antiporter (periplasm), no gene assigned.
- H+ [cytosol] + Indole [cytosol] => H+ [periplasm] + Indole [periplasm]. Indole transport via proton symport, irreversible (periplasm), encoded by WP_011761659.1 or (WP_011761659.1 and WP_011761660.1) or (WP_011761155.1 and WP_011761659.1 and WP_011761660.1).
- H+ [periplasm] + Indole [periplasm] <=> H+ [cytosol] + Indole [cytosol]. Indole transport via proton symport, reversible (periplasm), encoded by WP_011761585.1.
- H+ [periplasm] + Melibiose [periplasm] => H+ [cytosol] + Melibiose [cytosol]. Melibiose transport in via symport (periplasm), no gene assigned.
- Melibiose [cytosol] + H+ [periplasm] => H+ [cytosol] + Melibiose [periplasm]. Melibiose transport in via antiport (periplasm), encoded by WP_011760502.1.
- L-Threonine [cytosol] + H+ [periplasm] => H+ [cytosol] + L-Threonine [periplasm]. L-threonine efflux transport via proton antiport (periplasm), encoded by WP_011761024.1 or WP_041410264.1.
- Sodium [periplasm] + L-Threonine [periplasm] => Sodium [cytosol] + L-Threonine [cytosol]. L-threonine  via sodium symport (periplasm), encoded by WP_011760313.1.

Genes: WP_011760037.1, WP_011759249.1, WP_011759763.1, WP_011759765.1, WP_011759764.1, WP_011758618.1, WP_011760128.1, WP_011759638.1, WP_011760626.1, WP_011759033.1, WP_011760502.1, WP_011761095.1, WP_086015267.1, WP_011758713.1, WP_011760876.1, WP_011759291.1, WP_011760786.1, WP_011760787.1, WP_011758908.1, WP_011758415.1, WP_011760550.1, WP_011761131.1, WP_083766401.1, WP_011758644.1, WP_011761347.1, WP_011758810.1, WP_083766432.1, WP_011761024.1, WP_011761737.1, WP_011760848.1, WP_011761659.1, WP_011761660.1, WP_011761155.1, WP_011761585.1, WP_011759452.1, WP_011761016.1, WP_011759293.1, WP_011760379.1, WP_011760523.1, WP_011759568.1, WP_011760290.1, WP_041409832.1, WP_011758245.1, WP_011758634.1, WP_011760747.1, WP_011760748.1, WP_011760750.1, WP_011760749.1, WP_011760751.1, WP_011761694.1, WP_011761442.1, WP_086015276.1, WP_011760313.1, WP_041410264.1, WP_011761047.1